Pathway: Biosynthesis of secondary metabolites - Bacillus cabrialesii (part 1 of 3)
KEGG pathway bcab01110
Organism: Bacillus cabrialesii (Prokaryotes > Bacteria > Bacilli > Bacillus)
Genes are placed on KEGG's reference pathway by orthology. The organism may not use every step.
Class: Pathway map

Valine/isoleucine biosynthesis, pyruvate => valine / 2-oxobutanoate => isoleucine (module M00019, complete in this genome):
Step 1: Pyruvate <=> (S)-2-Acetolactate. (S)-2-Acetolactate + CO2 <=> 2 Pyruvate (R00226, EC 2.2.1.6). Catalysed by acetolactate synthase I/II/III large subunit: ilvB (EFK13_14380), alsS (EFK13_18530); acetolactate synthase I/III small subunit: ilvN (EFK13_14375).
Step 2: (S)-2-Acetolactate <=> 3-Hydroxy-3-methyl-2-oxobutanoic acid (R05071, EC 1.1.1.86). Catalysed by ketol-acid reductoisomerase: ilvC (EFK13_14370).
Step 3: 3-Hydroxy-3-methyl-2-oxobutanoic acid <=> (R)-2,3-Dihydroxy-3-methylbutanoate. (R)-2,3-Dihydroxy-3-methylbutanoate + NADP+ <=> 3-Hydroxy-3-methyl-2-oxobutanoic acid + NADPH + H+ (R04440, EC 1.1.1.86). Catalysed by ketol-acid reductoisomerase: ilvC.
  Alternative to steps 2-3: (S)-2-Acetolactate => (R)-2,3-Dihydroxy-3-methylbutanoate. (R)-2,3-Dihydroxy-3-methylbutanoate + NADP+ <=> (S)-2-Acetolactate + NADPH + H+ (R04439, EC 1.1.1.86). Catalysed by ketol-acid reductoisomerase: ilvC.
Step 4: (R)-2,3-Dihydroxy-3-methylbutanoate <=> 3-Methyl-2-oxobutanoic acid. (R)-2,3-Dihydroxy-3-methylbutanoate <=> 3-Methyl-2-oxobutanoic acid + H2O (R04441, EC 4.2.1.9). Catalysed by dihydroxy-acid dehydratase: ilvD (EFK13_11065).
Step 5: 3-Methyl-2-oxobutanoic acid <=> L-Valine. L-Valine + 2-Oxoglutarate <=> 3-Methyl-2-oxobutanoic acid + L-Glutamate (R01214, EC 2.6.1.42). Catalysed by branched-chain amino acid aminotransferase: EFK13_01575, ilvE (EFK13_10495), EFK13_19830.
Step 6: New starting compound: 2-Oxobutanoate <=> (S)-2-Aceto-2-hydroxybutanoate. Pyruvate + 2-Oxobutanoate <=> (S)-2-Aceto-2-hydroxybutanoate + CO2 (R08648, EC 2.2.1.6). Catalysed by acetolactate synthase I/II/III large subunit: ilvB, alsS; acetolactate synthase I/III small subunit: ilvN.
Step 7: (S)-2-Aceto-2-hydroxybutanoate <=> (R)-3-Hydroxy-3-methyl-2-oxopentanoate (R05069, EC 1.1.1.86). Catalysed by ketol-acid reductoisomerase: ilvC.
Step 8: (R)-3-Hydroxy-3-methyl-2-oxopentanoate <=> (R)-2,3-Dihydroxy-3-methylpentanoate. (R)-2,3-Dihydroxy-3-methylpentanoate + NADP+ <=> (R)-3-Hydroxy-3-methyl-2-oxopentanoate + NADPH + H+ (R05068, EC 1.1.1.86). Catalysed by ketol-acid reductoisomerase: ilvC.
Step 9: (R)-2,3-Dihydroxy-3-methylpentanoate <=> (S)-3-Methyl-2-oxopentanoic acid. (R)-2,3-Dihydroxy-3-methylpentanoate <=> (S)-3-Methyl-2-oxopentanoic acid + H2O (R05070, EC 4.2.1.9). Catalysed by dihydroxy-acid dehydratase: ilvD.
Step 10: (S)-3-Methyl-2-oxopentanoic acid <=> L-Isoleucine. L-Isoleucine + 2-Oxoglutarate <=> (S)-3-Methyl-2-oxopentanoic acid + L-Glutamate (R02199, EC 2.6.1.42). Catalysed by branched-chain amino acid aminotransferase: EFK13_01575, ilvE, EFK13_19830.

Histidine biosynthesis, PRPP => histidine (module M00026, complete in this genome):
Step 1: 5-Phospho-alpha-D-ribose 1-diphosphate <=> 1-(5-Phospho-D-ribosyl)-ATP. 1-(5-Phospho-D-ribosyl)-ATP + Diphosphate <=> ATP + 5-Phospho-alpha-D-ribose 1-diphosphate (R01071, EC 2.4.2.17). Catalysed by ATP phosphoribosyltransferase: hisG (EFK13_17940); ATP phosphoribosyltransferase regulatory subunit: EFK13_17945.
Step 2: 1-(5-Phospho-D-ribosyl)-ATP <=> Phosphoribosyl-AMP. 1-(5-Phospho-D-ribosyl)-ATP + H2O <=> Phosphoribosyl-AMP + Diphosphate (R04035, EC 3.6.1.31). Catalysed by phosphoribosyl-AMP cyclohydrolase / phosphoribosyl-ATP pyrophosphohydrolase: hisIE (EFK13_17910).
Step 3: Phosphoribosyl-AMP <=> 5-(5-Phospho-D-ribosylaminoformimino)-1-(5-phosphoribosyl)-imidazole-4-carboxamide. Phosphoribosyl-AMP + H2O <=> 5-(5-Phospho-D-ribosylaminoformimino)-1-(5-phosphoribosyl)-imidazole-4-carboxamide (R04037, EC 3.5.4.19). Catalysed by phosphoribosyl-AMP cyclohydrolase / phosphoribosyl-ATP pyrophosphohydrolase: hisIE.
Step 4: 5-(5-Phospho-D-ribosylaminoformimino)-1-(5-phosphoribosyl)-imidazole-4-carboxamide <=> N-(5'-Phospho-D-1'-ribulosylformimino)-5-amino-1-(5''-phospho-D-ribosyl)-4-imidazolecarboxamide (R04640, EC 5.3.1.16). Catalysed by phosphoribosylformimino-5-aminoimidazole carboxamide ribotide isomerase: hisA (EFK13_17920).
Step 5: N-(5'-Phospho-D-1'-ribulosylformimino)-5-amino-1-(5''-phospho-D-ribosyl)-4-imidazolecarboxamide <=> D-erythro-1-(Imidazol-4-yl)glycerol 3-phosphate. N-(5'-Phospho-D-1'-ribulosylformimino)-5-amino-1-(5''-phospho-D-ribosyl)-4-imidazolecarboxamide + L-Glutamine <=> D-erythro-1-(Imidazol-4-yl)glycerol 3-phosphate + 1-(5'-Phosphoribosyl)-5-amino-4-imidazolecarboxamide + L-Glutamate (R04558, EC 4.3.2.10). Catalysed by imidazole glycerol-phosphate synthase subunit HisF: hisF (EFK13_17915); imidazole glycerol-phosphate synthase subunit HisH: hisH (EFK13_17925).
Step 6: D-erythro-1-(Imidazol-4-yl)glycerol 3-phosphate <=> 3-(Imidazol-4-yl)-2-oxopropyl phosphate. D-erythro-1-(Imidazol-4-yl)glycerol 3-phosphate <=> 3-(Imidazol-4-yl)-2-oxopropyl phosphate + H2O (R03457, EC 4.2.1.19). Catalysed by imidazoleglycerol-phosphate dehydratase: hisB (EFK13_17930).
Step 7: 3-(Imidazol-4-yl)-2-oxopropyl phosphate <=> L-Histidinol phosphate. L-Histidinol phosphate + 2-Oxoglutarate <=> 3-(Imidazol-4-yl)-2-oxopropyl phosphate + L-Glutamate (R03243, EC 2.6.1.9). Catalysed by histidinol-phosphate aminotransferase: hisC (EFK13_11470).
Step 8: L-Histidinol phosphate <=> L-Histidinol. L-Histidinol phosphate + H2O <=> L-Histidinol + Orthophosphate (R03013, EC 3.1.3.15). Catalysed by histidinol-phosphatase (PHP family): hisJ (EFK13_15065).
Step 9: L-Histidinol <=> L-Histidinal. L-Histidinol + NAD+ <=> L-Histidinal + NADH + H+ (R03012, EC 1.1.1.23). Catalysed by histidinol dehydrogenase: hisD (EFK13_17935).
Step 10: L-Histidinal <=> L-Histidine. L-Histidinal + H2O + NAD+ <=> L-Histidine + NADH + H+ (R01163, EC 1.1.1.23). Catalysed by histidinol dehydrogenase: hisD.

Riboflavin biosynthesis, plants and bacteria, GTP => riboflavin/FMN/FAD (module M00125, complete in this genome):
Step 1: GTP <=> 2,5-Diamino-6-(5-phospho-D-ribosylamino)pyrimidin-4(3H)-one. GTP + 4 H2O <=> Formate + 2,5-Diamino-6-(5-phospho-D-ribosylamino)pyrimidin-4(3H)-one + 2 Orthophosphate (R00425, EC 3.5.4.25). Catalysed by 3,4-dihydroxy 2-butanone 4-phosphate synthase / GTP cyclohydrolase II: EFK13_11800.
Step 2: 2,5-Diamino-6-(5-phospho-D-ribosylamino)pyrimidin-4(3H)-one <=> 5-Amino-6-(5'-phosphoribosylamino)uracil. 2,5-Diamino-6-(5-phospho-D-ribosylamino)pyrimidin-4(3H)-one + H2O <=> 5-Amino-6-(5'-phosphoribosylamino)uracil + Ammonia (R03459, EC 3.5.4.26). Catalysed by diaminohydroxyphosphoribosylaminopyrimidine deaminase / 5-amino-6-(5-phosphoribosylamino)uracil reductase: ribD (EFK13_11810).
Step 3: 5-Amino-6-(5'-phosphoribosylamino)uracil <=> 5-Amino-6-(5'-phospho-D-ribitylamino)uracil. 5-Amino-6-(5'-phospho-D-ribitylamino)uracil + NADP+ <=> 5-Amino-6-(5'-phosphoribosylamino)uracil + NADPH + H+ (R03458, EC 1.1.1.193). Catalysed by diaminohydroxyphosphoribosylaminopyrimidine deaminase / 5-amino-6-(5-phosphoribosylamino)uracil reductase: ribD.
Step 4: 5-Amino-6-(5'-phospho-D-ribitylamino)uracil <=> 5-Amino-6-(1-D-ribitylamino)uracil. 5-Amino-6-(5'-phospho-D-ribitylamino)uracil + H2O <=> 5-Amino-6-(1-D-ribitylamino)uracil + Orthophosphate (R07280, EC 3.1.3.104). Catalysed by 5-amino-6-(5-phospho-D-ribitylamino)uracil phosphatase: EFK13_02475, yitU (EFK13_06235), ywtE (EFK13_18450).
Step 5: New starting compound: D-Ribulose 5-phosphate <=> L-3,4-Dihydroxybutan-2-one 4-phosphate. D-Ribulose 5-phosphate <=> L-3,4-Dihydroxybutan-2-one 4-phosphate + Formate (R07281, EC 4.1.99.12). Catalysed by 3,4-dihydroxy 2-butanone 4-phosphate synthase / GTP cyclohydrolase II: EFK13_11800.
Step 6: 5-Amino-6-(1-D-ribitylamino)uracil + L-3,4-Dihydroxybutan-2-one 4-phosphate <=> 6,7-Dimethyl-8-(D-ribityl)lumazine. 5-Amino-6-(1-D-ribitylamino)uracil + L-3,4-Dihydroxybutan-2-one 4-phosphate <=> 6,7-Dimethyl-8-(D-ribityl)lumazine + 2 H2O + Orthophosphate (R04457, EC 2.5.1.78). Catalysed by 6,7-dimethyl-8-ribityllumazine synthase: ribH (EFK13_11795).
Step 7: 6,7-Dimethyl-8-(D-ribityl)lumazine <=> Riboflavin. 2 6,7-Dimethyl-8-(D-ribityl)lumazine <=> Riboflavin + 5-Amino-6-(1-D-ribitylamino)uracil (R00066, EC 2.5.1.9). Catalysed by riboflavin synthase: ribE (EFK13_11805).
Step 8: Riboflavin <=> FMN. ATP + Riboflavin <=> ADP + FMN (R00549, EC 2.7.1.26). Catalysed by riboflavin kinase: EFK13_14910; riboflavin kinase / FMN adenylyltransferase: ribF (EFK13_09165).
Step 9: FMN <=> FAD. ATP + FMN <=> Diphosphate + FAD (R00161, EC 2.7.7.2). Catalysed by riboflavin kinase / FMN adenylyltransferase: ribF.

Menaquinone biosynthesis, chorismate (+ polyprenyl-PP) => menaquinol (module M00116, complete in this genome):
Step 1: Chorismate <=> Isochorismate (R01717, EC 5.4.4.2). Catalysed by isochorismate synthase: dhbC (EFK13_16405); menaquinone-specific isochorismate synthase: EFK13_15670.
Step 2: Isochorismate <=> 2-Succinyl-5-enolpyruvyl-6-hydroxy-3-cyclohexene-1-carboxylate. Isochorismate + 2-Oxoglutarate <=> 2-Succinyl-5-enolpyruvyl-6-hydroxy-3-cyclohexene-1-carboxylate + CO2 (R08165, EC 2.2.1.9). Catalysed by 2-succinyl-5-enolpyruvyl-6-hydroxy-3-cyclohexene-1-carboxylate synthase: menD (EFK13_15665).
Step 3: 2-Succinyl-5-enolpyruvyl-6-hydroxy-3-cyclohexene-1-carboxylate <=> (1R,6R)-6-Hydroxy-2-succinylcyclohexa-2,4-diene-1-carboxylate. 2-Succinyl-5-enolpyruvyl-6-hydroxy-3-cyclohexene-1-carboxylate <=> (1R,6R)-6-Hydroxy-2-succinylcyclohexa-2,4-diene-1-carboxylate + Pyruvate (R08166, EC 4.2.99.20). Catalysed by 2-succinyl-6-hydroxy-2,4-cyclohexadiene-1-carboxylate synthase: menH (EFK13_15660).
Step 4: (1R,6R)-6-Hydroxy-2-succinylcyclohexa-2,4-diene-1-carboxylate <=> 2-Succinylbenzoate. 2-Succinylbenzoate + H2O <=> (1R,6R)-6-Hydroxy-2-succinylcyclohexa-2,4-diene-1-carboxylate (R04031, EC 4.2.1.113). Catalysed by o-succinylbenzoate synthase: menC (EFK13_15645).
Step 5: 2-Succinylbenzoate <=> 2-Succinylbenzoyl-CoA. ATP + 2-Succinylbenzoate + CoA <=> AMP + Diphosphate + 2-Succinylbenzoyl-CoA (R04030, EC 6.2.1.26). Catalysed by o-succinylbenzoate---CoA ligase: EFK13_15650.
Step 6: 2-Succinylbenzoyl-CoA <=> 1,4-Dihydroxy-2-naphthoyl-CoA. 2-Succinylbenzoyl-CoA <=> 1,4-Dihydroxy-2-naphthoyl-CoA + H2O (R07263, EC 4.1.3.36). Catalysed by naphthoate synthase: menB (EFK13_15655).
Step 7: 1,4-Dihydroxy-2-naphthoyl-CoA <=> 1,4-Dihydroxy-2-naphthoate. 1,4-Dihydroxy-2-naphthoyl-CoA + H2O <=> 1,4-Dihydroxy-2-naphthoate + CoA (R07262, EC 3.1.2.28). Catalysed by 1,4-dihydroxy-2-naphthoyl-CoA hydrolase: EFK13_16245.
Step 8: 1,4-Dihydroxy-2-naphthoate + all-trans-Polyprenyl diphosphate <=> Demethylmenaquinol. all-trans-Polyprenyl diphosphate + 1,4-Dihydroxy-2-naphthoate <=> Demethylmenaquinol + Diphosphate + CO2 (R10757, EC 2.5.1.74). Catalysed by 1,4-dihydroxy-2-naphthoate polyprenyltransferase: EFK13_19790.
Step 9: Demethylmenaquinol <=> Menaquinol. Demethylmenaquinol + S-Adenosyl-L-methionine <=> Menaquinol + S-Adenosyl-L-homocysteine (R09736, EC 2.1.1.163). Catalysed by demethylmenaquinone methyltransferase / 2-methoxy-6-polyprenyl-1,4-benzoquinol methylase: menG (EFK13_11535).

C5 isoprenoid biosynthesis, non-mevalonate pathway (module M00096, complete in this genome):
Step 1: D-Glyceraldehyde 3-phosphate + Pyruvate <=> 1-Deoxy-D-xylulose 5-phosphate. Pyruvate + D-Glyceraldehyde 3-phosphate <=> 1-Deoxy-D-xylulose 5-phosphate + CO2 (R05636, EC 2.2.1.7). Catalysed by 1-deoxy-D-xylulose-5-phosphate synthase: dxs (EFK13_12340).
Step 2: 1-Deoxy-D-xylulose 5-phosphate <=> 2-C-Methyl-D-erythritol 4-phosphate. 2-C-Methyl-D-erythritol 4-phosphate + NADP+ <=> 1-Deoxy-D-xylulose 5-phosphate + NADPH + H+ (R05688, EC 1.1.1.267). Catalysed by 1-deoxy-D-xylulose-5-phosphate reductoisomerase: dxr (EFK13_09105).
Step 3: 2-C-Methyl-D-erythritol 4-phosphate <=> 4-(Cytidine 5'-diphospho)-2-C-methyl-D-erythritol. 2-C-Methyl-D-erythritol 4-phosphate + CTP <=> 4-(Cytidine 5'-diphospho)-2-C-methyl-D-erythritol + Diphosphate (R05633, EC 2.7.7.60). Catalysed by 2-C-methyl-D-erythritol 4-phosphate cytidylyltransferase: ispD (EFK13_00600).
Step 4: 4-(Cytidine 5'-diphospho)-2-C-methyl-D-erythritol <=> 2-Phospho-4-(cytidine 5'-diphospho)-2-C-methyl-D-erythritol. 4-(Cytidine 5'-diphospho)-2-C-methyl-D-erythritol + ATP <=> 2-Phospho-4-(cytidine 5'-diphospho)-2-C-methyl-D-erythritol + ADP (R05634, EC 2.7.1.148). Catalysed by 4-diphosphocytidyl-2-C-methyl-D-erythritol kinase: ispE (EFK13_00295).
Step 5: 2-Phospho-4-(cytidine 5'-diphospho)-2-C-methyl-D-erythritol <=> 2-C-Methyl-D-erythritol 2,4-cyclodiphosphate. 2-Phospho-4-(cytidine 5'-diphospho)-2-C-methyl-D-erythritol <=> 2-C-Methyl-D-erythritol 2,4-cyclodiphosphate + CMP (R05637, EC 4.6.1.12). Catalysed by 2-C-methyl-D-erythritol 2,4-cyclodiphosphate synthase: ispF (EFK13_00605).
Step 6: 2-C-Methyl-D-erythritol 2,4-cyclodiphosphate <=> 1-Hydroxy-2-methyl-2-butenyl 4-diphosphate. 2-C-Methyl-D-erythritol 2,4-cyclodiphosphate + 2 Reduced ferredoxin <=> 1-Hydroxy-2-methyl-2-butenyl 4-diphosphate + H2O + 2 Oxidized ferredoxin (R08689, EC 1.17.7.1). Catalysed by (E)-4-hydroxy-3-methylbut-2-enyl-diphosphate synthase: ispG (EFK13_12750). Alternatively: 1-Hydroxy-2-methyl-2-butenyl 4-diphosphate + H2O + Oxidized flavodoxin <=> 2-C-Methyl-D-erythritol 2,4-cyclodiphosphate + Reduced flavodoxin (R10859, EC 1.17.7.3). Catalysed by (E)-4-hydroxy-3-methylbut-2-enyl-diphosphate synthase: ispG.
Step 7: 1-Hydroxy-2-methyl-2-butenyl 4-diphosphate <=> Isopentenyl diphosphate. 1-Hydroxy-2-methyl-2-butenyl 4-diphosphate + 2 Reduced ferredoxin + 2 H+ <=> Isopentenyl diphosphate + 2 Oxidized ferredoxin + H2O (R05884, EC 1.17.7.4). Catalysed by 4-hydroxy-3-methylbut-2-en-1-yl diphosphate reductase: EFK13_12795.
Step 8: Isopentenyl diphosphate <=> Dimethylallyl diphosphate (R01123, EC 5.3.3.2). Catalysed by isopentenyl-diphosphate Delta-isomerase: fni (EFK13_11610).

Siroheme biosynthesis, glutamyl-tRNA => siroheme (module M00846, complete in this genome):
Step 1: L-Glutamyl-tRNA(Glu) <=> (S)-4-Amino-5-oxopentanoate. L-Glutamyl-tRNA(Glu) + NADPH + H+ <=> (S)-4-Amino-5-oxopentanoate + tRNA(Glu) + NADP+ (R04109, EC 1.2.1.70). Catalysed by glutamyl-tRNA reductase: hemA (EFK13_14310).
Step 2: (S)-4-Amino-5-oxopentanoate <=> 5-Aminolevulinate. 5-Aminolevulinate <=> (S)-4-Amino-5-oxopentanoate (R02272, EC 5.4.3.8). Catalysed by glutamate-1-semialdehyde 2,1-aminomutase: EFK13_04885, hemL (EFK13_14285).
Step 3: 5-Aminolevulinate <=> Porphobilinogen. 2 5-Aminolevulinate <=> Porphobilinogen + 2 H2O (R00036, EC 4.2.1.24). Catalysed by porphobilinogen synthase: hemB (EFK13_14290).
Step 4: Porphobilinogen <=> Hydroxymethylbilane. 4 Porphobilinogen + H2O <=> Hydroxymethylbilane + 4 Ammonia (R00084, EC 2.5.1.61). Catalysed by hydroxymethylbilane synthase: hemC (EFK13_14300).
Step 5: Hydroxymethylbilane <=> Uroporphyrinogen III. Hydroxymethylbilane <=> Uroporphyrinogen III + H2O (R03165, EC 4.2.1.75). Catalysed by uroporphyrinogen-III synthase: EFK13_06845, hemD (EFK13_14295); uroporphyrinogen III methyltransferase / synthase: cobA (EFK13_02035).
Step 6: Uroporphyrinogen III <=> Precorrin 2. 2 S-Adenosyl-L-methionine + Uroporphyrinogen III <=> 2 S-Adenosyl-L-homocysteine + Precorrin 2 (R03194, EC 2.1.1.107). Catalysed by uroporphyrin-III C-methyltransferase: cobA (EFK13_08630); uroporphyrinogen III methyltransferase / synthase: cobA.
Step 7: Precorrin 2 <=> Sirohydrochlorin. Precorrin 2 + NAD+ <=> Sirohydrochlorin + NADH + H+ (R03947, EC 1.3.1.76). Catalysed by precorrin-2 dehydrogenase: sirC (EFK13_08640).
Step 8: Sirohydrochlorin <=> Siroheme. Siroheme + 2 H+ <=> Fe2+ + Sirohydrochlorin (R02864, EC 4.99.1.4). Catalysed by sirohydrochlorin ferrochelatase: sirB (EFK13_08635).

Shikimate pathway, phosphoenolpyruvate + erythrose-4P => chorismate (module M00022, complete in this genome):
Step 1: Phosphoenolpyruvate + D-Erythrose 4-phosphate <=> 2-Dehydro-3-deoxy-D-arabino-heptonate 7-phosphate. Phosphoenolpyruvate + D-Erythrose 4-phosphate + H2O <=> 2-Dehydro-3-deoxy-D-arabino-heptonate 7-phosphate + Orthophosphate (R01826, EC 2.5.1.54). Catalysed by 3-deoxy-7-phosphoheptulonate synthase / chorismate mutase: EFK13_15130.
Step 2: 2-Dehydro-3-deoxy-D-arabino-heptonate 7-phosphate <=> 3-Dehydroquinate. 2-Dehydro-3-deoxy-D-arabino-heptonate 7-phosphate <=> 3-Dehydroquinate + Orthophosphate (R03083, EC 4.2.3.4). Catalysed by 3-dehydroquinate synthase: aroB (EFK13_11510).
Step 3: 3-Dehydroquinate <=> 3-Dehydroshikimate. 3-Dehydroquinate <=> 3-Dehydroshikimate + H2O (R03084, EC 4.2.1.10). Catalysed by 3-dehydroquinate dehydratase I: aroD (EFK13_11710); 3-dehydroquinate dehydratase II: aroQ (EFK13_12440).
Step 4: 3-Dehydroshikimate <=> Shikimate. Shikimate + NADP+ <=> 3-Dehydroshikimate + NADPH + H+ (R02413, EC 1.1.1.25). Catalysed by shikimate dehydrogenase: aroE (EFK13_13055).
Step 5: Shikimate <=> Shikimate 3-phosphate. ATP + Shikimate <=> ADP + Shikimate 3-phosphate (R02412, EC 2.7.1.71). Catalysed by shikimate kinase: EFK13_01970.
Step 6: Shikimate 3-phosphate <=> 5-O-(1-Carboxyvinyl)-3-phosphoshikimate. Phosphoenolpyruvate + Shikimate 3-phosphate <=> Orthophosphate + 5-O-(1-Carboxyvinyl)-3-phosphoshikimate (R03460, EC 2.5.1.19). Catalysed by 3-phosphoshikimate 1-carboxyvinyltransferase: aroA (EFK13_11460).
Step 7: 5-O-(1-Carboxyvinyl)-3-phosphoshikimate <=> Chorismate. 5-O-(1-Carboxyvinyl)-3-phosphoshikimate <=> Chorismate + Orthophosphate (R01714, EC 4.2.3.5). Catalysed by chorismate synthase: aroC (EFK13_11515).

Threonine biosynthesis, aspartate => homoserine => threonine (module M00018, complete in this genome):
Step 1: L-Aspartate <=> 4-Phospho-L-aspartate. ATP + L-Aspartate <=> ADP + 4-Phospho-L-aspartate (R00480, EC 2.7.2.4). Catalysed by aspartate kinase: EFK13_02340, dapG (EFK13_09210), EFK13_14470.
Step 2: 4-Phospho-L-aspartate <=> L-Aspartate 4-semialdehyde. L-Aspartate 4-semialdehyde + Orthophosphate + NADP+ <=> 4-Phospho-L-aspartate + NADPH + H+ (R02291, EC 1.2.1.11). Catalysed by aspartate-semialdehyde dehydrogenase: asd (EFK13_09205).
Step 3: L-Aspartate 4-semialdehyde <=> L-Homoserine. L-Homoserine + NAD+ <=> L-Aspartate 4-semialdehyde + NADH + H+ (R01773, EC 1.1.1.3). Catalysed by homoserine dehydrogenase: EFK13_16535. Alternatively: L-Homoserine + NADP+ <=> L-Aspartate 4-semialdehyde + NADPH + H+ (R01775, EC 1.1.1.3). Catalysed by homoserine dehydrogenase: EFK13_16535.
Step 4: L-Homoserine <=> O-Phospho-L-homoserine. ATP + L-Homoserine <=> ADP + O-Phospho-L-homoserine (R01771, EC 2.7.1.39). Catalysed by homoserine kinase: thrB (EFK13_16525).
Step 5: O-Phospho-L-homoserine <=> L-Threonine. O-Phospho-L-homoserine + H2O <=> L-Threonine + Orthophosphate (R01466, EC 4.2.3.1). Catalysed by threonine synthase: thrC (EFK13_01295), thrC (EFK13_16530).

Bacilysin biosynthesis, prephenate => bacilysin (module M00787, complete in this genome):
Step 1: Prephenate <=> 3-[(4R)-4-Hydroxycyclohexa-1,5-dien-1-yl]-2-oxopropanoate. Prephenate <=> 3-[(4R)-4-Hydroxycyclohexa-1,5-dien-1-yl]-2-oxopropanoate + CO2 (R10934, EC 4.1.1.100). Catalysed by prephenate decarboxylase: bacA (EFK13_19430).
Step 2: 3-[(4R)-4-Hydroxycyclohexa-1,5-dien-1-yl]-2-oxopropanoate <=> 3-[(1E,4R)-4-Hydroxycyclohex-2-en-1-ylidene]-2-oxopropanoate (R11065, EC 5.3.3.19). Catalysed by 3-[(4R)-4-hydroxycyclohexa-1,5-dien-1-yl]-2-oxopropanoate isomerase: bacB (EFK13_19425).
Step 3: 3-[(1E,4R)-4-Hydroxycyclohex-2-en-1-ylidene]-2-oxopropanoate => (3E)-3-[(1R,5R,6S)-5-Hydroxy-7-oxabicyclo[4.1.0]heptan-2-ylidene]-2-oxopropanoate. Reaction R11066. No gene is listed for this step.
Step 4: (3E)-3-[(1R,5R,6S)-5-Hydroxy-7-oxabicyclo[4.1.0]heptan-2-ylidene]-2-oxopropanoate <=> 3-[(1R,2S,5R,6S)-5-Hydroxy-7-oxabicyclo[4.1.0]heptan-2-yl]-2-oxopropanoate. (3E)-3-[(1R,5R,6S)-5-Hydroxy-7-oxabicyclo[4.1.0]heptan-2-ylidene]-2-oxopropanoate + NADH + H+ <=> 3-[(1R,2S,5R,6S)-5-Hydroxy-7-oxabicyclo[4.1.0]heptan-2-yl]-2-oxopropanoate + NAD+ (R11067). Catalysed by bacilysin biosynthesis oxidoreductase BacG: bacG (EFK13_19400).
Step 5: 3-[(1R,2S,5R,6S)-5-Hydroxy-7-oxabicyclo[4.1.0]heptan-2-yl]-2-oxopropanoate <=> L-Dihydroanticapsin. 3-[(1R,2S,5R,6S)-5-Hydroxy-7-oxabicyclo[4.1.0]heptan-2-yl]-2-oxopropanoate + L-Phenylalanine <=> L-Dihydroanticapsin + Phenylpyruvate (R11068). Catalysed by bacilysin biosynthesis transaminase BacF: bacF (EFK13_19405).
Step 6: L-Dihydroanticapsin <=> L-Anticapsin. L-Dihydroanticapsin + NAD+ <=> L-Anticapsin + NADH + H+ (R10917, EC 1.1.1.385). Catalysed by dihydroanticapsin dehydrogenase: bacC (EFK13_19420).
Step 7: L-Anticapsin <=> Bacilysin. L-Anticapsin + L-Alanine + ATP <=> Bacilysin + Orthophosphate + ADP (R11064, EC 6.3.2.49). Catalysed by L-alanine-L-anticapsin ligase: bacD (EFK13_19415).

Pantothenate biosynthesis, valine/L-aspartate => pantothenate (module M00119, complete in this genome):
Step 1: L-Valine <=> 3-Methyl-2-oxobutanoic acid. Reaction R01214 (EFK13_01575, ilvE, EFK13_19830), as in step 5 of module M00019.
Step 2: 3-Methyl-2-oxobutanoic acid <=> 2-Dehydropantoate. 5,10-Methylenetetrahydrofolate + 3-Methyl-2-oxobutanoic acid + H2O <=> Tetrahydrofolate + 2-Dehydropantoate (R01226, EC 2.1.2.11). Catalysed by 3-methyl-2-oxobutanoate hydroxymethyltransferase: panB (EFK13_11375).
Step 3: 2-Dehydropantoate <=> (R)-Pantoate. (R)-Pantoate + NADP+ <=> 2-Dehydropantoate + NADPH + H+ (R02472, EC 1.1.1.169). Catalysed by 2-dehydropantoate 2-reductase: EFK13_08015, EFK13_08380.
Step 4: New starting compound: L-Aspartate <=> beta-Alanine. L-Aspartate <=> beta-Alanine + CO2 (R00489, EC 4.1.1.11). Catalysed by aspartate 1-decarboxylase: panD (EFK13_11365).
Step 5: (R)-Pantoate + beta-Alanine <=> Pantothenate. ATP + (R)-Pantoate + beta-Alanine <=> AMP + Diphosphate + Pantothenate (R02473, EC 6.3.2.1). Catalysed by pantoate--beta-alanine ligase: panC (EFK13_11370).

Leucine biosynthesis, 2-oxoisovalerate => 2-oxoisocaproate (module M00432, complete in this genome):
Step 1: 3-Methyl-2-oxobutanoic acid + Acetyl-CoA <=> alpha-Isopropylmalate. alpha-Isopropylmalate + CoA <=> Acetyl-CoA + 3-Methyl-2-oxobutanoic acid + H2O (R01213, EC 2.3.3.13). Catalysed by 2-isopropylmalate synthase: EFK13_14365.
Step 2: alpha-Isopropylmalate <=> (2R,3S)-3-Isopropylmalate. alpha-Isopropylmalate <=> 2-Isopropylmaleate + H2O (R03968, EC 4.2.1.33). Catalysed by 3-isopropylmalate/(R)-2-methylmalate dehydratase large subunit: leuC (EFK13_14355); 3-isopropylmalate/(R)-2-methylmalate dehydratase small subunit: leuD (EFK13_14350). Then: (2R,3S)-3-Isopropylmalate <=> 2-Isopropylmaleate + H2O (R04001, EC 4.2.1.33). Catalysed by 3-isopropylmalate/(R)-2-methylmalate dehydratase large subunit: leuC; 3-isopropylmalate/(R)-2-methylmalate dehydratase small subunit: leuD.
Step 3: (2R,3S)-3-Isopropylmalate => 4-Methyl-2-oxopentanoate. (2R,3S)-3-Isopropylmalate + NAD+ <=> (2S)-2-Isopropyl-3-oxosuccinate + NADH + H+ (R04426, EC 1.1.1.85). Catalysed by 3-isopropylmalate dehydrogenase: EFK13_13165, leuB (EFK13_14360). Then: 4-Methyl-2-oxopentanoate + CO2 <=> (2S)-2-Isopropyl-3-oxosuccinate (R01652). Non-enzymatic.

dTDP-L-Rha biosynthesis, Glc-1P => dTDP-L-Rha (module M00793, complete in this genome):
Step 1: D-Glucose 1-phosphate <=> dTDP-glucose. dTTP + D-Glucose 1-phosphate <=> Diphosphate + dTDP-glucose (R02328, EC 2.7.7.24). Catalysed by glucose-1-phosphate thymidylyltransferase: EFK13_19470.
Step 2: dTDP-glucose <=> dTDP-4-oxo-6-deoxy-D-glucose. dTDP-glucose <=> dTDP-4-oxo-6-deoxy-D-glucose + H2O (R06513, EC 4.2.1.46). Catalysed by dTDP-glucose 4,6-dehydratase: rfbB (EFK13_19465).
Step 3: dTDP-4-oxo-6-deoxy-D-glucose <=> dTDP-4-dehydro-beta-L-rhamnose (R06514, EC 5.1.3.13). Catalysed by dTDP-4-dehydrorhamnose 3,5-epimerase: EFK13_19455.
Step 4: dTDP-4-dehydro-beta-L-rhamnose <=> dTDP-L-rhamnose. dTDP-L-rhamnose + NADP+ <=> dTDP-4-dehydro-beta-L-rhamnose + NADPH + H+ (R02777, EC 1.1.1.133). Catalysed by dTDP-4-dehydrorhamnose reductase: rfbD (EFK13_19460).

C10-C20 isoprenoid biosynthesis, bacteria (module M00364, complete in this genome):
Step 1: Dimethylallyl diphosphate + Isopentenyl diphosphate <=> Geranyl diphosphate. Dimethylallyl diphosphate + Isopentenyl diphosphate <=> Diphosphate + Geranyl diphosphate (R01658, EC 2.5.1.1). Catalysed by geranylgeranyl diphosphate synthase, type II: EFK13_12345.
Step 2: Geranyl diphosphate + Isopentenyl diphosphate <=> trans,trans-Farnesyl diphosphate. Geranyl diphosphate + Isopentenyl diphosphate <=> Diphosphate + trans,trans-Farnesyl diphosphate (R02003, EC 2.5.1.10). Catalysed by geranylgeranyl diphosphate synthase, type II: EFK13_12345.
Step 3: trans,trans-Farnesyl diphosphate + Isopentenyl diphosphate <=> Geranylgeranyl diphosphate. trans,trans-Farnesyl diphosphate + Isopentenyl diphosphate <=> Diphosphate + Geranylgeranyl diphosphate (R02061, EC 2.5.1.29). Catalysed by geranylgeranyl diphosphate synthase, type II: EFK13_12345.

Kanosamine biosynthesis, glucose-6P => kanosamine (module M00877, complete in this genome):
Step 1: D-Glucose 6-phosphate <=> 3-Dehydro-D-glucose 6-phosphate. D-Glucose 6-phosphate + NAD+ <=> 3-Dehydro-D-glucose 6-phosphate + NADH + H+ (R10519, EC 1.1.1.361). Catalysed by glucose-6-phosphate 3-dehydrogenase: ntdC (EFK13_05945).
Step 2: 3-Dehydro-D-glucose 6-phosphate <=> Kanosamine 6-phosphate. Kanosamine 6-phosphate + 2-Oxoglutarate <=> 3-Dehydro-D-glucose 6-phosphate + L-Glutamate (R10698, EC 2.6.1.104). Catalysed by 3-dehydro-glucose-6-phosphate---glutamate transaminase: EFK13_05955.
Step 3: Kanosamine 6-phosphate <=> Kanosamine. Kanosamine 6-phosphate + H2O <=> Kanosamine + Orthophosphate (R10547, EC 3.1.3.92). Catalysed by kanosamine-6-phosphate phosphatase: ntdB (EFK13_05950).

Cysteine biosynthesis, serine => cysteine (module M00021, complete in this genome):
Step 1: L-Serine <=> O-Acetyl-L-serine. L-Serine + Acetyl-CoA <=> O-Acetyl-L-serine + CoA (R00586, EC 2.3.1.30). Catalysed by serine O-acetyltransferase: cysE (EFK13_00615).
Step 2: O-Acetyl-L-serine + Hydrogen sulfide <=> L-Cysteine. O-Acetyl-L-serine + Hydrogen sulfide <=> L-Cysteine + Acetate (R00897, EC 2.5.1.47). Catalysed by cysteine synthase: cysK (EFK13_00440), cysK (EFK13_15240).

Heme biosynthesis, plants and bacteria, glutamate => heme (module M00121, partly present):
Step 1: L-Glutamate <=> L-Glutamyl-tRNA(Glu). Reaction R05578. No gene is listed for this step.
Step 2: L-Glutamyl-tRNA(Glu) <=> (S)-4-Amino-5-oxopentanoate. Reaction R04109 (hemA), as in step 1 of module M00846.
Step 3: (S)-4-Amino-5-oxopentanoate <=> 5-Aminolevulinate. Reaction R02272 (EFK13_04885, hemL), as in step 2 of module M00846.
Step 4: 5-Aminolevulinate <=> Porphobilinogen. Reaction R00036 (hemB), as in step 3 of module M00846.
Step 5: Porphobilinogen <=> Hydroxymethylbilane. Reaction R00084 (hemC), as in step 4 of module M00846.
Step 6: Hydroxymethylbilane <=> Uroporphyrinogen III. Reaction R03165 (EFK13_06845, hemD, cobA), as in step 5 of module M00846.
Step 7: Uroporphyrinogen III <=> Coproporphyrinogen III. Uroporphyrinogen III <=> Coproporphyrinogen III + 4 CO2 (R03197, EC 4.1.1.37). Catalysed by uroporphyrinogen decarboxylase: hemE (EFK13_05730).
Step 8: Coproporphyrinogen III <=> Protoporphyrinogen IX. Coproporphyrinogen III + 2 S-Adenosyl-L-methionine <=> Protoporphyrinogen IX + 2 CO2 + 2 L-Methionine + 2 5'-Deoxyadenosine (R06895, EC 1.3.98.3). Catalysed by oxygen-independent coproporphyrinogen III oxidase: EFK13_05570, hemW (EFK13_12965).
Step 9: Protoporphyrinogen IX <=> Protoporphyrin. Protoporphyrinogen IX + 3 Oxygen <=> Protoporphyrin + 3 Hydrogen peroxide (R03222, EC 1.3.3.4). Catalysed by protoporphyrinogen/coproporphyrinogen III oxidase: hemY (EFK13_05740).
Step 10: Protoporphyrin <=> Heme. Protoporphyrin + Fe2+ <=> Heme + 2 H+ (R00310, EC 4.98.1.1). Catalysed by protoporphyrin/coproporphyrin ferrochelatase: hemH (EFK13_05735).
